JB_bin_2_pep (JianfengLiu1/Biohydrogen_GEMs_iMeta): Pyrimidine metabolism
Organism: an organism or community that the file does not name
16 reactions and 3 genes.
The model file names no subsystems; reactions are grouped by the subsystem or pathway that their identifiers have in BiGG, VMH, KEGG or MetaCyc, so a group may be only a fragment of its pathway.

1. DATP:uridine 5'-phosphotransferase, EC 2.7.1.48
   DATP + Uridine -> DADP + H+ + UMP  (cytosol)
   Genes: JB_bin_2_GM001034

2. DCMP deaminase, EC 3.5.4.12
   DCMP + H2O + H+ -> DUMP + Ammonium  (cytosol)
   Genes: JB_bin_2_GM001208

3. DCTP:uridine 5'-phosphotransferase, EC 2.7.1.48
   DCTP + Uridine -> DCDP + H+ + UMP  (cytosol)
   Genes: JB_bin_2_GM001034

4. DGTP:uridine 5'-phosphotransferase, EC 2.7.1.48
   DGTP + Uridine -> DGDP + H+ + UMP  (cytosol)
   Genes: JB_bin_2_GM001034

5. DTTP:uridine 5'-phosphotransferase, EC 2.7.1.48
   DTTP + Uridine -> DTDP + H+ + UMP  (cytosol)
   Genes: JB_bin_2_GM001034

6. DUTP:uridine 5'-phosphotransferase, EC 2.7.1.48
   DUTP + Uridine -> DUDP + H+ + UMP  (cytosol)
   Genes: JB_bin_2_GM001034

7. DUTP:cytidine 5'-phosphotransferase, EC 2.7.1.48
   Cytidine + DUTP <-> CMP + DUDP + H+  (cytosol)
   Genes: JB_bin_2_GM001034

8. Pyrimidine-nucleoside phosphorylase (cytosine), EC 2.4.2.2
   Cytosine + Alpha-D-Ribose 1-phosphate <-> Cytidine + Phosphate  (cytosol)
   Genes: JB_bin_2_GM000770

9. DATP:cytidine 5'-phosphotransferase, EC 2.7.1.48
   Cytidine + DATP -> CMP + DADP + H+  (cytosol)
   Genes: JB_bin_2_GM001034

10. DCTP:cytidine 5'-phosphotransferase, EC 2.7.1.48
   Cytidine + DCTP -> CMP + DCDP + H+  (cytosol)
   Genes: JB_bin_2_GM001034

11. DGTP:cytidine 5'-phosphotransferase, EC 2.7.1.48
   Cytidine + DGTP -> CMP + DGDP + H+  (cytosol)
   Genes: JB_bin_2_GM001034

12. DTTP:cytidine 5'-phosphotransferase, EC 2.7.1.48
   Cytidine + DTTP -> CMP + DTDP + H+  (cytosol)
   Genes: JB_bin_2_GM001034

13. ITP:cytidine 5'-phosphotransferase, EC 2.7.1.48
   Cytidine + ITP -> CMP + H+ + IDP  (cytosol)
   Genes: JB_bin_2_GM001034

14. UTP:cytidine 5'-phosphotransferase, EC 2.7.1.48
   Cytidine + UTP -> CMP + H+ + UDP  (cytosol)
   Genes: JB_bin_2_GM001034

15. Uridine kinase (ITP:Uridine), EC 2.7.1.48
   ITP + Uridine -> H+ + IDP + UMP  (cytosol)
   Genes: JB_bin_2_GM001034

16. UTP:uridine 5'-phosphotransferase, EC 2.7.1.48
   Uridine + UTP -> H+ + UDP + UMP  (cytosol)
   Genes: JB_bin_2_GM001034

Genes: JB_bin_2_GM001034, JB_bin_2_GM001208, JB_bin_2_GM000770